Carbon fixation in photosynthetic organisms in Tetrapisispora phaffii (strain ATCC 24235 / CBS 4417 / NBRC 1672 / NRRL Y-8282 / UCD 70-5)
Subsystem of Path2Models BMID000000142237, a genome-scale metabolic model of Tetrapisispora phaffii (strain ATCC 24235 / CBS 4417 / NBRC 1672 / NRRL Y-8282 / UCD 70-5). It holds 17 reactions and 21 genes.
The model assigns no subsystems; reactions are grouped by the KEGG pathway of their KEGG reaction, so a group may be only a fragment of its pathway. Arrows are two-way because the pipeline did not curate directions.

1. D-fructose-1,6-bisphosphate D-glyceraldehyde-3-phosphate-lyase (glycerone-phosphate-forming) (MNXR2184_i), EC 4.1.2.13
   D-fructofuranose 1,6-bisphosphate(4-) ⇌ D-glyceraldehyde 3-phosphate + glycerone phosphate  (intracellular)
   Genes: TPHA0N01360

2. D-glyceraldehyde-3-phosphate:NAD+ oxidoreductase (phosphorylating) (MNXR2549_i), EC 1.2.1.12, 1.2.1.13, 1.2.1.59
   H(+) + NADH(2-) + 3-phosphonato-D-glyceroyl phosphate(4-) ⇌ D-glyceraldehyde 3-phosphate + NAD(+) + phosphate  (intracellular)
   Genes: TPHA0A04720

3. D-glyceraldehyde-3-phosphate aldose-ketose-isomerase (MNXR5115_i), EC 5.3.1.1
   glycerone phosphate ⇌ D-glyceraldehyde 3-phosphate  (intracellular)
   Genes: TPI1

4. Sedoheptulose-7-phosphate:D-glyceraldehyde-3-phosphate glycolaldehyde transferase (MNXR56324_i), EC 2.2.1.1
   sedoheptulose 7-phosphate(2-) + D-glyceraldehyde 3-phosphate ⇌ D-xylulose 5-phosphate(2-) + D-ribose 5-phosphate  (intracellular)
   Genes: TPHA0A03490

5. D-ribose-5-phosphate aldose-ketose-isomerase (MNXR55894_i), EC 5.3.1.20, 5.3.1.6
   D-ribulose 5-phosphate(2-) ⇌ D-ribose 5-phosphate  (intracellular)
   Genes: RKI1

6. D-Ribulose-5-phosphate 3-epimerase (MNXR4653_i), EC 5.1.3.1
   D-xylulose 5-phosphate(2-) ⇌ D-ribulose 5-phosphate(2-)  (intracellular)
   Genes: RPE1

7. D-Fructose 6-phosphate:D-glyceraldehyde-3-phosphate glycolaldehyde transferase (MNXR35646_i), EC 2.2.1.1
   D-xylulose 5-phosphate(2-) + D-erythrose 4-phosphate(2-) ⇌ D-glyceraldehyde 3-phosphate + beta-D-fructofuranose 6-phosphate(2-)  (intracellular)
   Genes: TPHA0A03490

8. D-glyceraldehyde-3-phosphate:NADP+ oxidoreductase (phosphorylating) (MNXR2550_i), EC 1.2.1.13, 1.2.1.59
   H(+) + 3-phosphonato-D-glyceroyl phosphate(4-) + NADPH ⇌ NADP(+) + D-glyceraldehyde 3-phosphate + phosphate  (intracellular)
   Genes: TPHA0A04720

9. D-Fructose-1,6-bisphosphate 1-phosphohydrolase (MNXR39683_i), EC 3.1.3.11
   H2O + D-fructofuranose 1,6-bisphosphate(4-) ⇌ beta-D-fructofuranose 6-phosphate(2-) + phosphate  (intracellular)
   Genes: FBP1 or PFK1 or PFK2

10. (S)-malate:NAD+ oxidoreductase (MNXR3464_i), EC 1.1.1.299, 1.1.1.37, 1.1.1.38
   H(+) + NADH(2-) + oxaloacetate ⇌ NAD(+) + (S)-malate  (intracellular)
   Genes: MDH2 or MDH3 or MDH1

11. (S)-malate:NAD+ oxidoreductase (decarboxylating) (MNXR3470_i), EC 1.1.1.38, 1.1.1.39, 1.1.1.40, 4.1.1.3
   NAD(+) + (S)-malate ⇌ NADH(2-) + CO(2) + pyruvate  (intracellular)
   Genes: TPHA0C04170 or MAE1

12. ATP:oxaloacetate carboxy-lyase (transphosphorylating;phosphoenolpyruvate-forming) (MNXR4383_i), EC 4.1.1.49
   CO(2) + ADP + phosphoenolpyruvate ⇌ ATP + oxaloacetate  (intracellular)
   Genes: PCK1

13. L-Aspartate:2-oxoglutarate aminotransferase (MNXR32641_i), EC 2.6.1.1
   oxaloacetate + L-glutamate ⇌ 2-oxoglutarate + L-aspartate(1-)  (intracellular)
   Genes: AAT2 or AAT1 or TPHA0A01800 or TPHA0J00750

14. L-Alanine:2-oxoglutarate aminotransferase (MNXR32635_i), EC 2.6.1.2
   pyruvate + L-glutamate ⇌ 2-oxoglutarate + L-alanine zwitterion  (intracellular)
   Genes: TPHA0A01800 or TPHA0J00750 or AGX1 or AAT2 or AAT1

15. phosphate:oxaloacetate carboxy-lyase (adding phosphate;phosphoenolpyruvate-forming) (MNXR4381_i), EC 4.1.1.31
   H(+) + oxaloacetate + phosphate ⇌ CO(2) + H2O + phosphoenolpyruvate  (intracellular)
   Genes: PCK1

16. Sedoheptulose 1,7-bisphosphate D-glyceraldehyde-3-phosphate-lyase (MNXR2186_i), EC 4.1.2.-, 4.1.2.13
   D-erythrose 4-phosphate(2-) + glycerone phosphate ⇌ sedoheptulose 1,7-bisphosphate(4-)  (intracellular)
   Genes: TPHA0N01360

17. ATP:3-phospho-D-glycerate 1-phosphotransferase (MNXR4189_i), EC 2.7.2.3
   3-phosphonato-D-glyceroyl phosphate(4-) + ADP ⇌ 3-phospho-D-glycerate + ATP  (intracellular)
   Genes: PGK1

Genes: TPHA0N01360, TPHA0A04720, TPI1, FBP1, PFK1, PFK2, PGK1, PCK1, MDH2, MDH3, MDH1, TPHA0A03490, RKI1, RPE1, AAT2, AAT1, TPHA0A01800, TPHA0J00750, AGX1, TPHA0C04170, MAE1